One subsystem of iCce806 (desmondlun/MOST), a genome-scale metabolic model of an organism or community that the file does not name: 18 reactions and 15 genes.

- Acetyl CoA + D Glucosamine 1 phosphate -> N Acetyl D glucosamine 1 phosphate + CoA + H+ in the cytosol. glucosamine 1 phosphate N acetyltransferase (EC 2.3.1.157), encoded by cce_2076.
- N Acetyl D glucosamine 1 phosphate + H+ + UTP -> Diphosphate + UDP N acetyl D glucosamine in the cytosol. UDP N acetylglucosamine diphosphorylase (EC 2.7.7.23), encoded by cce_2076.
- UDP N acetyl D glucosamine <-> UDP N acetyl D mannosamine in the cytosol. UDP N acetylglucosamine 2 epimerase (EC 5.1.3.14), encoded by cce_3663.
- H2O + UDP N acetyl D glucosamine <-> N Acetyl D mannosamine + H+ + UDP in the cytosol. UDP N acetyl D glucosamine 2 epimerase Hydrolysis (EC 5.1.3.14), encoded by cce_3663.
- N Acetyl D mannosamine + H2O + Phosphoenolpyruvate -> N Acetylneuraminate + Phosphate in the cytosol. N Acetylneuraminate pyruvate lyase (EC 4.1.3.19), encoded by cce_4481.
- N Acetylneuraminate + CTP -> CMP N acetylneuraminate + Diphosphate in the cytosol. N acylneuraminate cytidylyltransferase acetyl (EC 2.7.7.43), encoded by cce_0338.
- N Acetyl D mannosamine + ATP -> N Acetyl D mannosamine 6 phosphate + ADP + H+ in the cytosol. N acetyl D mannosamine kinase (EC 2.7.1.60), encoded by cce_2522.
- N Acetyl D mannosamine 6 phosphate -> N Acetyl D glucosamine 6 phosphate in the cytosol. N acetylmannosamine 6 phoshpate epimerase, encoded by cce_4750.
- N Acetyl D glucosamine 6 phosphate + H2O -> Acetate + D Glucosamine 6 phosphate in the cytosol. N acetylglucosamine 6 phosphate deacetylase (EC 3.5.1.25), encoded by cce_4637.
- D Glucosamine 6 phosphate + H2O -> D Fructose 6 phosphate + Ammonium in the cytosol. glucosamine 6 phosphate deaminase (EC 3.5.99.6), encoded by cce_1331.
- D Glucosamine 1 phosphate <-> D Glucosamine 6 phosphate in the cytosol. phosphoglucosamine_mutase (EC 5.4.2.10), encoded by cce_0707.
- Phosphoenolpyruvate + UDP N acetyl D glucosamine -> Phosphate + UDP N acetyl 3 O 1 carboxyvinyl D glucosamine in the cytosol. UDP N acetylglucosamine 1 carboxyvinyltransferase (EC 2.5.1.7), encoded by cce_0401.
- H+ + Nicotinamide adenine dinucleotide phosphate reduced + UDP N acetyl 3 O 1 carboxyvinyl D glucosamine -> NADP+ + UDP N acetylmuramate in the cytosol. UDP N acetylenolpyruvoylglucosamine reductase (EC 1.1.1.158), encoded by cce_2372.
- H+ + Nicotinamide adenine dinucleotide reduced + UDP N acetyl 3 O 1 carboxyvinyl D glucosamine -> NAD+ + UDP N acetylmuramate in the cytosol. UDP N acetylenolpyruvoylglucosamine reductase (EC 1.1.1.158), encoded by cce_2372.
- D Glucose 1 phosphate + H+ + UTP <-> Diphosphate + UDPglucose in the cytosol. UTP glucose 1 phosphate uridylyltransferase (EC 2.7.7.9), no gene assigned.
- H+ + Sulfite + UDPglucose <-> H2O + UDP 6 sulfoquinovose in the cytosol. UDP 6 sulfo 6 deoxyglucose sulfohydrolase (EC 3.13.1.1), encoded by cce_4571.
- UDPglucose <-> UDPgalactose in the cytosol. UDPglucose 4 epimerase (EC 5.1.3.2), encoded by (cce_2361) or (cce_2970).
- alpha D Galactose 1 phosphate + UDPglucose <-> D Glucose 1 phosphate + UDPgalactose in the cytosol. UDPglucose hexose 1 phosphate uridylyltransferase (EC 2.7.7.12), encoded by cce_2932.

Subsystem: Amino Sugar and Nucleotide Sugar Metabolism